Cardiolipin Biosynthesis CL(a-13:0/i-16:0/18:2(9Z,11Z)/a-17:0)[rac] (SMP0513487)

Organism: Mus musculus
Category: Metabolite Pathway / Metabolic

Description:
Cardiolipin (CL) is an important component of the inner mitochondrial membrane where it constitutes about 20% of the total lipid composition. It is essential for the optimal function of numerous enzymes that are involved in mitochondrial energy metabolism (Wikipedia). Cardiolipin biosynthesis occurs mainly in the mitochondria, but there also exists an alternative synthesis route for CDP-diacylglycerol that takes place in the endoplasmic reticulum. This second route may supplement this pathway. All membrane-localized enzymes are coloured dark green in the image. First, dihydroxyacetone phosphate (or glycerone phosphate) from glycolysis is used by the cytosolic enzyme glycerol-3-phosphate dehydrogenase [NAD(+)] to synthesize sn-glycerol 3-phosphate. Second, the mitochondrial outer membrane enzyme glycerol-3-phosphate acyltransferase esterifies an acyl-group to the sn-1 position of sn-glycerol 3-phosphate to form 1-acyl-sn-glycerol 3-phosphate (lysophosphatidic acid or LPA). Third, the enzyme 1-acyl-sn-glycerol-3-phosphate acyltransferase converts LPA into phosphatidic acid (PA or 1,2-diacyl-sn-glycerol 3-phosphate) by esterifying an acyl-group to the sn-2 position of the glycerol backbone. PA is then transferred to the inner mitochondrial membrane to continue cardiolipin synthesis. Fourth, magnesium-dependent phosphatidate cytidylyltransferase catalyzes the conversion of PA into CDP-diacylglycerol. Fifth, CDP-diacylglycerol--glycerol-3-phosphate 3-phosphatidyltransferase synthesizes phosphatidylglycerophosphate (PGP). Sixth, phosphatidylglycerophosphatase and protein-tyrosine phosphatase dephosphorylates PGP to form phosphatidylglycerol (PG). Last, cardiolipin synthase catalyzes the synthesis of cardiolipin by transferring a phosphatidyl group from a second CDP-diacylglycerol to PG. It requires a divalent metal cation cofactor.

Proteins:
Glycerol-3-phosphate dehydrogenase [NAD(+)], cytoplasmic (Gpd1, P13707); Glycerol-3-phosphate dehydrogenase [NAD(+)], cytoplasmic (Gpd1, Q5DTS5); 1-Acyl-sn-glycerol-3-phosphate acyltransferase epsilon (Agpat5, Q9D1E8); 1-acyl-sn-glycerol-3-phosphate acyltransferase epsilon (Agpat5, Q8CGN6); Phosphatidate cytidylyltransferase 2 (Cds2, Q99L43); Phosphatidate cytidylyltransferase 2 (Cds2, Q6NSU1); CDP-diacylglycerol--glycerol-3-phosphate 3-phosphatidyltransferase, mitochondrial (Pgs1, Q8BHF7); CDP-diacylglycerol--glycerol-3-phosphate 3-phosphatidyltransferase, mitochondrial (Pgs1, Q8R4R7); Phosphatidylglycerophosphatase and protein-tyrosine phosphatase 1 (Ptpmt1, Q66GT5); Phosphatidylglycerophosphatase and protein-tyrosine phosphatase 1 (Ptpmt1, Q9D622); Glycerol-3-phosphate acyltransferase; Cardiolipin synthase

Genes in the diagram:
Gpam, Crls1

Metabolites:
Anteisotridecanoyl-CoA; CDP-DG(18:2(9Z,11Z)/a-17:0); CDP-DG(a-13:0/i-16:0); Coenzyme A; Cytidine monophosphate; Cytidine triphosphate; Dihydroxyacetone phosphate; Glycerol 3-phosphate; Hydrogen Ion; Isohexadecanoyl-CoA; LysoPA(a-13:0/0:0); NAD; NADH; PA(a-13:0/i-16:0); PG(16:0/16:0); PGP(a-13:0/i-16:0); Phosphate; Pyrophosphate; Water

Reactions among these elements:
1. Dihydroxyacetone phosphate + NADH => Glycerol 3-phosphate + NAD; enzyme: Glycerol-3-phosphate dehydrogenase [NAD(+)], cytoplasmic (Gpd1)
2. Anteisotridecanoyl-CoA + Glycerol 3-phosphate => Coenzyme A + LysoPA(a-13:0/0:0); enzyme: Glycerol-3-phosphate acyltransferase
3. LysoPA(a-13:0/0:0) + Isohexadecanoyl-CoA => PA(a-13:0/i-16:0) + Coenzyme A; enzyme: 1-Acyl-sn-glycerol-3-phosphate acyltransferase epsilon
4. Cytidine triphosphate + PA(a-13:0/i-16:0) => Pyrophosphate + CDP-DG(a-13:0/i-16:0); enzyme: Phosphatidate cytidylyltransferase 2
5. CDP-DG(a-13:0/i-16:0) + Glycerol 3-phosphate => PGP(a-13:0/i-16:0) + Cytidine monophosphate; enzyme: CDP-diacylglycerol--glycerol-3-phosphate 3-phosphatidyltransferase, mitochondrial

References:
PMID 3027100, PMID 3755721, PMID 3015943, PMID 1721057, PMID 16682971, PMID 16141072